AGORA2 Staphylococcus aureus M0580: Vitamin B12 metabolism
Organism: Staphylococcus aureus M0580
11 reactions and 3 genes.

- ATP + Cobinamide + H+ <=> Adenosyl cobinamide + triphosphate(5-) in the cytosol. Cobinamide adenyltransferase (EC 2.5.1.17), no gene assigned.
- Adenosyl cobinamide + ATP => Adenosyl cobinamide phosphate + ADP + H+ in the cytosol. Adenosyl cobinamide kinase (EC 2.7.1.156), no gene assigned.
- Adenosyl cobinamide phosphate + GTP + H+ => Adenosine-GDP-cobinamide + Diphosphate in the cytosol. Adenosyl cobinamide phosphate guanyltransferase (EC 2.7.1.156), no gene assigned.
- Adenosine-GDP-cobinamide + N1-(alpha-D-ribosyl)-5,6-dimethylbenzimidazole => Adenosylcobalamin + GMP + H+ in the cytosol. Adenosylcobalamin 5-phosphate synthase (EC 3.1.3.73), no gene assigned.
- ATP + Cob(I)alamin + H+ <=> Adenosylcobalamin + triphosphate(5-) in the cytosol. cob(I)alamin adenosyltransferase (EC 2.5.1.17), no gene assigned.
- 2 S-Adenosyl-L-methionine + Coproporphyrinogen III => 2 CO2 + 2 5-Deoxyadenosine + 2 L-methionine + Protoporphyrinogen IX in the cytosol. Oxygen Independent coproporphyrinogen-III oxidase (EC 1.3.99.22), no gene assigned.
- N1-(5-Phospho-alpha-D-ribosyl)-5,6-dimethylbenzimidazole + H2O => phosphate + N1-(alpha-D-ribosyl)-5,6-dimethylbenzimidazole in the cytosol. alpha-ribazole 5-phosphate phosphatase (EC 3.1.3.-), no gene assigned.
- S-Adenosyl-L-methionine + Uroporphyrinogen III <=> S-Adenosyl-L-homocysteine + H+ + Precorrin 1 in the cytosol. S adenosyl L methionine uroporphyrinogen III C methyltransferase, encoded by U1Y_RS11700.
- S-Adenosyl-L-methionine + Precorrin 1 <=> S-Adenosyl-L-homocysteine + dihydrosirohydrochlorin in the cytosol. S adenosyl L methionine precorrin 1 C methyltransferase, encoded by U1Y_RS11700.
- dihydrosirohydrochlorin + NAD+ => H+ + NADH + sirohydrochlorin in the cytosol. sirohydrochlorin dehydrogenase (NAD) (EC 1.3.1.76, 2.1.1.107), encoded by 1158688.3.1516_2.peg or 1158688.3.1733_1.peg.
- Fe2+ + sirohydrochlorin => 3 H+ + Siroheme in the cytosol. sirohydrochlorin ferrochelatase (EC 2.1.1.107, 1.3.1.76, 4.99.1.4), no gene assigned.